One subsystem of AGORA2 Streptococcus agalactiae FSL S3 128, a genome-scale metabolic model of Streptococcus agalactiae FSL S3 128, version 2.01: 22 reactions and 20 genes.

1. Carbamoyl-Phosphate Synthase (Glutamine-Hydrolysing), EC 6.3.5.5
   2 ATP + L-glutamine + H2O + Bicarbonate => 2 ADP + Carbamoyl phosphate + L-glutamate + 2 H+ + phosphate  (cytosol)
   Genes: 1154791.3.1967_1.peg or 1154791.3.1968_4.peg or 1154791.3.921_4.peg or 1154791.3.922_1.peg
   Rhea 18636; KEGG R00575; MetaNetX MNXR96485

2. aspartate carbamoyltransferase, EC 2.1.3.2
   L-aspartate + Carbamoyl phosphate => N-Carbamoyl-L-aspartate + H+ + phosphate  (cytosol)
   Genes: 1154791.3.1969_5.peg
   Rhea 20016; KEGG R01397; MetaNetX MNXR96080

3. Dihydroorotase, EC 3.5.2.3
   (S)-dihydroorotate + H2O <=> N-Carbamoyl-L-aspartate + H+  (cytosol)
   Genes: 1154791.3.125_6.peg or 1154791.3.1970_6.peg
   Rhea 24299; KEGG R01993; MetaNetX MNXR97428

4. CTP Synthase (Glutamine), EC 6.3.4.2
   ATP + L-glutamine + H2O + UTP => ADP + CTP + L-glutamate + 2 H+ + phosphate  (cytosol)
   Genes: 1154791.3.159_19.peg
   Rhea 26429; KEGG R00573; MetaNetX MNXR96945

5. Fumarate dependent DHORD, EC 1.3.98.1
   (S)-dihydroorotate + Fumarate => Orotate + Succinate  (cytosol)
   Genes: 1154791.3.2098_9.peg

6. Orotidine-5-phosphate pyrophosphate phosphoribosyltransferase, EC 2.4.2.10
   Orotate + 5-Phospho-alpha-D-ribose 1-diphosphate => Orotidine 5-phosphate + Diphosphate  (cytosol)
   Genes: 1154791.3.1971_13.peg
   MetaNetX MNXR69599

7. Orotidine-5-Phosphate Decarboxylase, EC 4.1.1.23
   H+ + Orotidine 5-phosphate => CO2 + UMP  (cytosol)
   Genes: 1154791.3.1972_14.peg
   Rhea 11599; KEGG R00965; MetaNetX MNXR102190

8. Uridine Kinase (ATP:Uridine), EC 2.7.1.213, 2.7.1.48
   ATP + Uridine => ADP + H+ + UMP  (cytosol)
   Genes: SAG0033_RS0102230 or udk
   KEGG R00964; MetaNetX MNXR105162

9. cytidine kinase (dCTP:Cytidine), EC 2.7.1.48
   Cytidine + dCTP => CMP + dCDP + H+  (cytosol)
   Genes: SAG0033_RS0102230
   MetaNetX MNXR73903

10. cytidine kinase (dUTP:Cytidine), EC 2.7.1.48
   Cytidine + dUTP => CMP + dUDP + H+  (cytosol)
   Genes: SAG0033_RS0102230
   MetaNetX MNXR73904

11. cytidine kinase (dATP:Cytidine), EC 2.7.1.48
   Cytidine + dATP => CMP + dADP + H+  (cytosol)
   Genes: SAG0033_RS0102230
   MetaNetX MNXR59265

12. cytidine kinase (dGTP:Cytidine), EC 2.7.1.48
   Cytidine + dGTP => CMP + dGDP + H+  (cytosol)
   Genes: SAG0033_RS0102230
   MetaNetX MNXR73843

13. cytidine kinase (dTTP:Cytidine), EC 2.7.1.48
   Cytidine + dTTP => CMP + dTDP + H+  (cytosol)
   Genes: SAG0033_RS0102230
   MetaNetX MNXR73844

14. uridine kinase (GTP:Uridine), EC 2.7.1.48
   GTP + Uridine => GDP + H+ + UMP  (cytosol)
   Genes: SAG0033_RS0102230 or udk
   KEGG R00968; MetaNetX MNXR105163

15. uridine kinase (ITP:Uridine), EC 2.7.1.48
   ITP(3-) + Uridine => H+ + IDP(3-) + UMP  (cytosol)
   Genes: SAG0033_RS0102230 or udk
   KEGG R00970; MetaNetX MNXR105164

16. uridine kinase (UTP:Uridine), EC 2.7.1.48
   Uridine + UTP => H+ + UDP + UMP  (cytosol)
   Genes: SAG0033_RS0102230
   MetaNetX MNXR73712

17. uridine kinase (dCTP:Uridine), EC 2.7.1.48
   dCTP + Uridine => dCDP + H+ + UMP  (cytosol)
   Genes: SAG0033_RS0102230
   MetaNetX MNXR73895

18. uridine kinase (dUTP:Uridine), EC 2.7.1.48
   dUTP + Uridine => dUDP + H+ + UMP  (cytosol)
   Genes: SAG0033_RS0102230
   MetaNetX MNXR73896

19. uridine kinase (dATP:Uridine), EC 2.7.1.48
   dATP + Uridine => dADP + H+ + UMP  (cytosol)
   Genes: SAG0033_RS0102230
   MetaNetX MNXR59266

20. uridine kinase (dGTP:Uridine), EC 2.7.1.48
   dGTP + Uridine => dGDP + H+ + UMP  (cytosol)
   Genes: SAG0033_RS0102230
   MetaNetX MNXR73814

21. uridine kinase (dTTP:Uridine), EC 2.7.1.48
   dTTP + Uridine => dTDP + H+ + UMP  (cytosol)
   Genes: SAG0033_RS0102230
   MetaNetX MNXR73845

22. yUMP synthetase, EC 4.2.1.70
   alpha-D-Ribose 5-phosphate + uracil <=> H2O + Pseudouridine 5-phosphate  (cytosol)
   Genes: (SAG0033_RS0100765 and SAG0033_RS0100490) or (SAG0033_RS0104725 and unknown genes and (SAG0033_RS0104345 or WP_001222207.1) and (SAG0033_RS0103360 or SAG0033_RS0109895))
   MetaNetX MNXR70083

Subsystem: Pyrimidine synthesis